EMBL GEMs Helicobacter cinaedi CCUG 18818 ATCC BAA 847: Transport
Organism: Helicobacter cinaedi CCUG 18818 ATCC BAA 847
45 reactions and 32 genes.
The model file names no subsystems; reactions are grouped by the subsystem or pathway that their identifiers have in BiGG, VMH, KEGG or MetaCyc, so a group may be only a fragment of its pathway.

- H+ [extracellular space] + 2-Phosphoglycolate [extracellular space] <=> 2-Phosphoglycolate [cytosol] + H+ [cytosol]. 2 Phosphoglycolate transport inout via proton symport, no gene assigned.
- 5-Methylthio-D-ribose [extracellular space] + H+ [extracellular space] <=> 5-Methylthio-D-ribose [cytosol] + H+ [cytosol]. 5 Methylthio D ribose transport inout via proton symport, no gene assigned.
- Putrescine [cytosol] + Agmatine [periplasm] <=> Agmatine [cytosol] + Putrescine [periplasm]. Agmatine/putrescine antiporter (periplasm), no gene assigned.
- L-Asparagine [extracellular space] + H+ [extracellular space] <=> L-Asparagine [cytosol] + H+ [cytosol]. L asparagine reversible transport via proton symport, encoded by WP_002955831.1.
- L-Aspartate [extracellular space] + H+ [extracellular space] <=> L-Aspartate [cytosol] + H+ [cytosol]. L aspartate reversible transport via proton symport, encoded by WP_002955831.1.
- Calcium [cytosol] + H+ [extracellular space] <=> H+ [cytosol] + Calcium [extracellular space]. Calcium transport inout via proton antiporter, no gene assigned.
- ATP [cytosol] + Cadmium [cytosol] + H2O [cytosol] => ADP [cytosol] + H+ [cytosol] + Phosphate [cytosol] + Cadmium [extracellular space]. Cadmium transport out via ABC system (EC 3.6.3.46), encoded by WP_015453281.1.
- H+ [extracellular space] + L-Citrulline [extracellular space] <=> L-Citrulline [cytosol] + H+ [cytosol]. Citrulline reversible transport via proton symport, no gene assigned.
- Cys-Gly [extracellular space] + H+ [extracellular space] => Cys-Gly [cytosol] + H+ [cytosol]. Cys Gly transport in via symport, no gene assigned.
- D-Alanine [extracellular space] + H+ [extracellular space] <=> D-Alanine [cytosol] + H+ [cytosol]. D-alanine transport via proton symport, encoded by WP_002956870.1.
- Dodecanoate (n-C12:0) [periplasm] + H+ [periplasm] => Dodecanoate (n-C12:0) [cytosol] + H+ [cytosol]. Dodecanoate transport via proton symport, no gene assigned.
- ATP [cytosol] + H2O [cytosol] + Fe2+ [extracellular space] => ADP [cytosol] + Fe2+ [cytosol] + H+ [cytosol] + Phosphate [cytosol]. Iron (II) transport via ABC system, encoded by WP_002956842.1.
- ATP [cytosol] + H2O [cytosol] + 2 Citrate [extracellular space] + Fe3+ [extracellular space] => ADP [cytosol] + 2 Citrate [cytosol] + Fe3+ [cytosol] + H+ [cytosol] + Phosphate [cytosol]. Iron  III  dicitrate transport via ABC system, encoded by WP_081606367.1.
- D-Galactose [extracellular space] + H+ [extracellular space] => D-Galactose [cytosol] + H+ [cytosol]. D galactose transport in via proton symport, no gene assigned.
- D-Gluconate [extracellular space] + H+ [extracellular space] <=> D-Gluconate [cytosol] + H+ [cytosol]. D-gluconate transport via proton symport, reversible, no gene assigned.
- D-Glucuronate [extracellular space] + H+ [extracellular space] <=> D-Glucuronate [cytosol] + H+ [cytosol]. D-glucuronate transport via proton symport, reversible, no gene assigned.
- ATP [cytosol] + H2O [cytosol] + L-Glutamine [extracellular space] => ADP [cytosol] + L-Glutamine [cytosol] + H+ [cytosol] + Phosphate [cytosol]. L-glutamine transport via ABC system (EC 3.6.3.21), encoded by (WP_002956581.1 and WP_002956582.1 and WP_002956584.1 and WP_015453451.1) or (WP_002956979.1 and WP_002956981.1 and WP_014667516.1 and WP_015453308.1).
- ATP [cytosol] + H2O [cytosol] + L-Glutamate [extracellular space] => ADP [cytosol] + L-Glutamate [cytosol] + H+ [cytosol] + Phosphate [cytosol]. L-glutamate transport via ABC system (EC 3.6.3.21), encoded by WP_002956488.1 and WP_002956489.1.
- Glycine betaine [extracellular space] + H+ [extracellular space] <=> Glycine betaine [cytosol] + H+ [cytosol]. Glycine betaine transport via proton symport, reversible, no gene assigned.
- H+ [periplasm] + Hexadecanoate (n-C16:0) [periplasm] => H+ [cytosol] + Hexadecanoate (n-C16:0) [cytosol]. Hexadecanoate transport via proton symport, encoded by WP_002956624.1.
- H+ [extracellular space] + 4-Hydroxyphenylacetate [extracellular space] <=> H+ [cytosol] + 4-Hydroxyphenylacetate [cytosol]. Ydroxyphenylacetate transport in via proton symporter, no gene assigned.
- H+ [extracellular space] + L-Isoleucine [extracellular space] <=> H+ [cytosol] + L-Isoleucine [cytosol]. L isoleucine reversible transport via proton symport, encoded by WP_002955845.1 and WP_002955846.1.
- H+ [extracellular space] + L-Leucine [extracellular space] <=> H+ [cytosol] + L-Leucine [cytosol]. L leucine reversible transport via proton symport, encoded by WP_002955845.1 and WP_002955846.1.
- L-Leucine [periplasm] + Sodium [periplasm] <=> L-Leucine [cytosol] + Sodium [cytosol]. L-leucine transport in via sodium symport, no gene assigned.
- H+ [extracellular space] + L-Malate [extracellular space] <=> H+ [cytosol] + L-Malate [cytosol]. L malate reversible transport via proton symport, encoded by WP_002955831.1.
- H+ [extracellular space] + D-Mannose 1-phosphate [extracellular space] <=> H+ [cytosol] + D-Mannose 1-phosphate [cytosol]. MAN1P transport inout via proton symport, no gene assigned.
- ATP [cytosol] + H2O [cytosol] + L-Methionine [extracellular space] => ADP [cytosol] + H+ [cytosol] + L-Methionine [cytosol] + Phosphate [cytosol]. L-methionine transport via ABC system, encoded by WP_002955854.1 and WP_002956062.1 and WP_015453852.1.
- Magnesium [extracellular space] => Magnesium [cytosol]. Magnesium transport in/out via permease (no H+), no gene assigned.
- Sodium [cytosol] + 2 H+ [extracellular space] => 2 H+ [cytosol] + Sodium [extracellular space]. Sodium proton antiporter (H:NA is 2), encoded by WP_002956725.1.
- ATP [cytosol] + H2O [cytosol] + Nickel [extracellular space] => ADP [cytosol] + H+ [cytosol] + Nickel [cytosol] + Phosphate [cytosol]. Nickel transport via ABC system (EC 3.6.3.24), no gene assigned.
- H+ [periplasm] + Undecaprenyl diphosphate galactose-rhamnose-mannose-abequose-acetyl [cytosol] => H+ [cytosol] + Undecaprenyl diphosphate galactose-rhamnose-mannose-abequose-acetyl [periplasm]. O-antigen unit (O5) translocase, no gene assigned.
- Undecaprenyl diphosphate galactose-rhamnose-mannose-abequose-acetyl [periplasm] => Undecaprenyl diphosphate galactose-rhamnose-mannose-abequose-acetyl [extracellular space]. O-antigen unit (O5) translocase, no gene assigned.
- H+ [periplasm] + Octadecanoate (n-C18:0) [periplasm] => H+ [cytosol] + Octadecanoate (n-C18:0) [cytosol]. Octadecanoate transport via proton symport, no gene assigned.
- H+ [periplasm] + Octadecenoate (n-C18:1) [periplasm] => H+ [cytosol] + Octadecenoate (n-C18:1) [cytosol]. Octadecenoate transport via proton symport, no gene assigned.
- H+ [extracellular space] + Phenylacetic acid [extracellular space] <=> H+ [cytosol] + Phenylacetic acid [cytosol]. PACt2r, no gene assigned.
- ATP [cytosol] + H2O [cytosol] + Phosphate [extracellular space] => ADP [cytosol] + H+ [cytosol] + 2 Phosphate [cytosol]. Phosphate transport via ABC system (EC 3.6.3.27), encoded by WP_002957050.1 or (WP_002957050.1 and WP_002957052.1 and WP_002957053.1 and WP_015453293.1).
- 3 Sodium [extracellular space] + Phosphate [extracellular space] => 3 Sodium [cytosol] + Phosphate [cytosol]. Phosphate transport in/out via three Na+ symporter, encoded by WP_002957024.1.
- H+ [extracellular space] + D-O-Phosphoserine [extracellular space] <=> H+ [cytosol] + D-O-Phosphoserine [cytosol]. D O Phosphoserine transport inout via proton symport, no gene assigned.
- H+ [extracellular space] + L-Serine [extracellular space] <=> H+ [cytosol] + L-Serine [cytosol]. L serine reversible transport via proton symport, encoded by WP_002956131.1.
- Sulfur [extracellular space] <=> Sulfur [cytosol]. Sulfur diffusion, spontaneous (no gene).
- H+ [cytosol] + Succinate [cytosol] => H+ [extracellular space] + Succinate [extracellular space]. Succinate efflux via proton symport, encoded by WP_002957321.1.
- H+ [extracellular space] + Thymine [extracellular space] <=> H+ [cytosol] + Thymine [cytosol]. Thymine transport inout via proton symport, no gene assigned.
- H+ [extracellular space] + L-Valine [extracellular space] <=> H+ [cytosol] + L-Valine [cytosol]. L valine reversible transport via proton symport, encoded by WP_002955845.1 and WP_002955846.1.
- ATP [cytosol] + H2O [cytosol] + Cu2+ [extracellular space] => ADP [cytosol] + Cu2+ [cytosol] + H+ [cytosol] + Phosphate [cytosol]. Copper transport via ABC system (EC 3.6.3.4), encoded by WP_015453842.1.
- ATP [cytosol] + Cu2+ [cytosol] + H2O [cytosol] => ADP [cytosol] + H+ [cytosol] + Phosphate [cytosol] + Cu2+ [extracellular space]. Copper export via ATPase (EC 3.6.3.4), encoded by WP_015453197.1 or WP_015453839.1 or WP_015453842.1.